Nucleotide excision repair - Rossellomorea sp. DA94
KEGG pathway rod03420
Organism: Rossellomorea sp. DA94 (Prokaryotes > Bacteria > Bacilli > Rossellomorea)
The steps and any description are KEGG's general ones. This genome's genes are matched to them by orthology.
Only part of this genome's gene assignments is listed here.
Class: Genetic Information Processing > Replication and repair

[Genes]
- ligA (P8596_01865): DNA ligase (NAD+) [K01972; EC 6.5.1.2]
- polA (P8596_17155): DNA polymerase I [K02335; EC 2.7.7.7]
- uvrA (P8596_21030): excinuclease ABC subunit A [K03701]
- uvrB (P8596_21035): excinuclease ABC subunit B [K03702]
- uvrC (P8596_16930): excinuclease ABC subunit C [K03703]
- mfd (P8596_00340): transcription-repair coupling factor (superfamily II helicase) [K03723; EC 5.6.2.4]
